A KEGG organism pathway
Organism: Streptococcus pyogenes MGAS8232 (serotype M18) (Prokaryotes > Bacteria > Bacilli > Streptococcus)
Genes are placed on KEGG's reference pathway by orthology. The organism may not use every step.

Reactions
- 3-Methyl-2-oxobutanoic acid => L-Valine. L-Valine + 2-Oxoglutarate <=> 3-Methyl-2-oxobutanoic acid + L-Glutamate (R01214, EC 2.6.1.42). Catalysed by branched-chain amino acid aminotransferase: ilvE (spyM18_0969).
- (S)-3-Methyl-2-oxopentanoic acid => L-Isoleucine. L-Isoleucine + 2-Oxoglutarate <=> (S)-3-Methyl-2-oxopentanoic acid + L-Glutamate (R02199, EC 2.6.1.42). Catalysed by branched-chain amino acid aminotransferase: ilvE.
- 3-Methyl-2-oxobutanoic acid <=> L-Valine. L-Valine + Pyruvate <=> 3-Methyl-2-oxobutanoic acid + L-Alanine (R01215, EC 2.6.1.66). Catalysed by alanine-synthesizing transaminase: spyM18_1849.
- L-Leucine <=> 4-Methyl-2-oxopentanoate. L-Leucine + 2-Oxoglutarate <=> 4-Methyl-2-oxopentanoate + L-Glutamate (R01090, EC 2.6.1.42). Catalysed by branched-chain amino acid aminotransferase: ilvE.

This pathway is Valine, leucine and isoleucine biosynthesis - Streptococcus pyogenes MGAS8232 (serotype M18).
KEGG pathway spm00290
Class: Metabolism > Amino acid metabolism
